One subsystem of Lactobacillus silagei JCM 19001 strain IWT126 (Tjmoutinho/Lactobacillus), a genome-scale metabolic model of Secundilactobacillus silagei JCM 19001: 41 reactions and 38 genes.
The model file names no subsystems; reactions are grouped by the subsystem or pathway that their identifiers have in BiGG, VMH, KEGG or MetaCyc, so a group may be only a fragment of its pathway.

reaction | equation | compartment | EC | gene rule | PMID
ATP:CMP phosphotransferase | ATP + CMP + H+ ⇌ ADP + CDP | cytosol | 2.7.4.14, 2.7.4.25 | 1302250_._4_._peg_._1985 | -
2'-Deoxycytidine diphosphate:oxidized-thioredoxin 2'-oxidoreductase | CDP + trdrd → H2O + dCDP + trdox | cytosol | 1.17.4.1 | 1302250_._4_._peg_._1542 and 1302250_._4_._peg_._914 and 1302250_._4_._peg_._915 | -
ATP:dCMP phosphotransferase | ATP + H+ + dCMP ⇌ ADP + dCDP | cytosol | 2.7.4.14, 2.7.4.25 | 1302250_._4_._peg_._1985 | -
NADPH:oxidized-thioredoxin oxidoreductase | NADPH + H+ + trdox ⇌ NADP + trdrd | cytosol | 1.6.4.5, 1.8.1.9 | 1302250_._4_._peg_._135 or 1302250_._4_._peg_._963 | -
2'-Deoxyuridine 5'-triphosphate:oxydized-thioredoxin 2'-oxidoreductase | CTP + trdrd → H2O + dCTP + trdox | cytosol | 1.17.4.2 | 1302250_._4_._peg_._2163 | -
2'-Deoxyuridine 5'-triphosphate:oxydized-thioredoxin 2'-oxidoreductase | UTP + trdrd → H2O + dUTP + trdox | cytosol | 1.17.4.2 | 1302250_._4_._peg_._2163 | -
dUTP nucleotidohydrolase | H2O + dUTP → PPi + 2 H+ + dUMP | cytosol | 3.6.1.19, 3.6.1.23 | 1302250_._4_._peg_._898 or 1302250_._4_._peg_._552 | -
ATP:deoxyuridine 5'-phosphotransferase | ATP + Deoxyuridine ⇌ ADP + H+ + dUMP | cytosol | 2.7.1.21 | 1302250_._4_._peg_._1049 | -
ATP:dUMP phosphotransferase | ATP + H+ + dUMP ⇌ ADP + dUDP | cytosol | 2.7.4.4, 2.7.4.9 | 1302250_._4_._peg_._1165 | -
5,10-Methylenetetrahydrofolate:dUMP C-methyltransferase | 5-10-Methylenetetrahydrofolate + dUMP → dTMP + Dihydrofolate | cytosol | 2.1.1.45 | 1302250_._4_._peg_._1993 | -
ATP:thymidine 5'-phosphotransferase | ATP + Thymidine ⇌ ADP + H+ + dTMP | cytosol | 2.7.1.21 | 1302250_._4_._peg_._1049 | -
ATP:dTMP phosphotransferase | ATP + H+ + dTMP ⇌ ADP + dTDP | cytosol | 2.7.4.12, 2.7.4.13, 2.7.4.9 | 1302250_._4_._peg_._922 | -
2'-Deoxyuridine 5'-diphosphate:oxidized-thioredoxin 2'-oxidoreductase | UDP + trdrd → H2O + dUDP + trdox | cytosol | 1.17.4.1 | 1302250_._4_._peg_._1542 and 1302250_._4_._peg_._914 and 1302250_._4_._peg_._915 | -
dCMP aminohydrolase | H2O + H+ + dCMP → NH3 + dUMP | cytosol | 3.5.4.12 | 1302250_._4_._peg_._1931 | -
(S)-Dihydroorotate amidohydrolase | H2O + S-Dihydroorotate ⇌ H+ + N-Carbamoyl-L-aspartate | cytosol | 3.5.2.3 | 1302250_._4_._peg_._101 | -
ITP:cytidine 5'-phosphotransferase | ITP + Cytidine ⇌ CMP + H+ + IDP | cytosol | 2.7.1.48 | 1302250_._4_._peg_._1985 | -
ITP:uridine 5'-phosphotransferase | ITP + Uridine ⇌ H+ + IDP + UMP | cytosol | 2.7.1.48 | 1302250_._4_._peg_._1222 | -
GTP:uridine 5'-phosphotransferase | GTP + Uridine ⇌ GDP + H+ + UMP | cytosol | 2.7.1.48 | 1302250_._4_._peg_._1222 | -
ATP:UMP phosphotransferase | ATP + H+ + UMP ⇌ ADP + UDP | cytosol | 2.7.4.14, 2.7.4.22, 2.7.4.4 | 1302250_._4_._peg_._308 or 1302250_._4_._peg_._1165 | -
ATP:uridine 5'-phosphotransferase | ATP + Uridine ⇌ ADP + H+ + UMP | cytosol | 2.7.1.48 | 1302250_._4_._peg_._1222 | -
GTP:cytidine 5'-phosphotransferase | GTP + Cytidine ⇌ GDP + CMP + H+ | cytosol | 2.7.1.-, 2.7.1.48 | 1302250_._4_._peg_._1222 | -
2',3'-Cyclic CMP 3'-nucleotidohydrolase | H2O + 2',3'-Cyclic CMP → H+ + 3'-CMP | cytosol | 3.1.4.16 | 1302250_._4_._peg_._1458 | -
2',3'-Cyclic UMP 3'-nucleotidohydrolase | H2O + 2',3'-Cyclic UMP → H+ + 3'-UMP | cytosol | 3.1.4.16 | 1302250_._4_._peg_._1458 | -
UTP:L-glutamine amido-ligase (ADP-forming) | H2O + ATP + L-Glutamine + UTP → ADP + Phosphate + L-Glutamate + CTP + 2 H+ | cytosol | 6.3.4.2 | 1302250_._4_._peg_._2329 or 1302250_._4_._peg_._1943 | -
UTP:ammonia ligase(ADP-forming) | ATP + NH3 + UTP ⇌ ADP + Phosphate + CTP + 2 H+ | cytosol | 6.3.4.2 | 1302250_._4_._peg_._2329 or 1302250_._4_._peg_._1943 | -
5-Methylcytosine aminohydrolase | H2O + H+ + 5-Methylcytosine → NH3 + Thymine | cytosol | 3.5.4.1 | 1302250_._4_._peg_._43 | -
hydrogen-carbonate:L-glutamine amido-ligase (ADP-forming, carbamate-phosphorylating) | H2O + 2 ATP + L-Glutamine + H2CO3 → 2 ADP + Phosphate + L-Glutamate + 2 H+ + Carbamoylphosphate | cytosol | 6.3.5.5 | (1302250_._4_._peg_._13 or 1302250_._4_._peg_._2063) and (1302250_._4_._peg_._14 or 1302250_._4_._peg_._2064) | -
Carbamoyl-phosphate:L-aspartate carbamoyltransferase | L-Aspartate + Carbamoylphosphate → Phosphate + H+ + N-Carbamoyl-L-aspartate | cytosol | 2.1.3.2 | 1302250_._4_._peg_._100 | -
ATP:cytidine 5'-phosphotransferase | ATP + Cytidine ⇌ ADP + CMP + H+ | cytosol | 2.7.1.-, 2.7.1.213, 2.7.1.48 | 1302250_._4_._peg_._1222 | -
UTP:cytidine 5'-phosphotransferase | UTP + Cytidine ⇌ UDP + CMP + H+ | cytosol | 2.7.1.48 | 1302250_._4_._peg_._1222 | -
Deoxycytidine aminohydrolase | H2O + H+ + Deoxycytidine → NH3 + Deoxyuridine | cytosol | 3.5.4.14, 3.5.4.5 | 1302250_._4_._peg_._1173 or 1302250_._4_._peg_._2031 | -
deoxyuridine:orthophosphate 2-deoxy-D-ribosyltransferase | Phosphate + Deoxyuridine ⇌ Uracil + deoxyribose-1-phosphate | cytosol | 2.4.2.1, 2.4.2.23, 2.4.2.3 | 1302250_._4_._peg_._620 or 1302250_._4_._peg_._621 | -
uracil hydro-lyase (adding D-ribose 5-phosphate;pseudouridine-5'-phosphate-forming) | Uracil + ribose-5-phosphate → H2O + Pseudouridine 5'-phosphate | cytosol | 3.2.-.-, 4.2.1.70 | 1302250_._4_._peg_._1854 and 1302250_._4_._peg_._2066 | -
UMP:diphosphate phospho-alpha-D-ribosyltransferase | Uracil + PRPP → PPi + H+ + UMP | cytosol | 2.4.2.9 | 1302250_._4_._peg_._1054 and 1302250_._4_._peg_._2065 | -
Uridine:phosphate alpha-D-ribosyltransferase | Phosphate + Uridine ⇌ Uracil + Ribose 1-phosphate | cytosol | 2.4.2.2, 2.4.2.3 | 1302250_._4_._peg_._621 | -
Cytidine:orthophosphate alpha-D-ribosyltransferase | Phosphate + Cytidine ⇌ Cytosine + Ribose 1-phosphate | cytosol | 2.4.2.2 | 1302250_._4_._peg_._621 | -
Cytosine aminohydrolase | H2O + H+ + Cytosine → NH3 + Uracil | cytosol | 3.5.4.1 | 1302250_._4_._peg_._43 | -
(S)-dihydroorotate:fumarate oxidoreductase | O2 + S-Dihydroorotate → H2O2 + Orotate | cytosol | 1.3.3.1, 1.3.98.1 | 1302250_._4_._peg_._261 | -
Orotidine-5'-phosphate:diphosphate phospho-alpha-D-ribosyl-transferase | PRPP + Orotate → PPi + H+ + Orotidylic acid | cytosol | 2.4.2.10 | 1302250_._4_._peg_._130 or 1302250_._4_._peg_._1423 | -
orotidine-5'-phosphate carboxy-lyase (UMP-forming) | H+ + Orotidylic acid → CO2 + UMP | cytosol | 4.1.1.23 | 1302250_._4_._peg_._129 | -
Cytidine aminohydrolase | H2O + H+ + Cytidine → NH3 + Uridine | cytosol | 3.5.4.5 | 1302250_._4_._peg_._1173 or 1302250_._4_._peg_._2031 | -

Genes: 1302250_._4_._peg_._1985, 1302250_._4_._peg_._2163, 1302250_._4_._peg_._129, 1302250_._4_._peg_._43, 1302250_._4_._peg_._1931, 1302250_._4_._peg_._130, 1302250_._4_._peg_._1423, 1302250_._4_._peg_._101, 1302250_._4_._peg_._1222, 1302250_._4_._peg_._1458, 1302250_._4_._peg_._1049, 1302250_._4_._peg_._1854, 1302250_._4_._peg_._2066, 1302250_._4_._peg_._1054, 1302250_._4_._peg_._2065, 1302250_._4_._peg_._2329, 1302250_._4_._peg_._1943, 1302250_._4_._peg_._100, 1302250_._4_._peg_._13, 1302250_._4_._peg_._2063, 1302250_._4_._peg_._14, 1302250_._4_._peg_._2064, 1302250_._4_._peg_._621, 1302250_._4_._peg_._1165, 1302250_._4_._peg_._1173, 1302250_._4_._peg_._2031, 1302250_._4_._peg_._261, 1302250_._4_._peg_._1542, 1302250_._4_._peg_._914, 1302250_._4_._peg_._915, 1302250_._4_._peg_._308, 1302250_._4_._peg_._620, 1302250_._4_._peg_._898, 1302250_._4_._peg_._552, 1302250_._4_._peg_._922, 1302250_._4_._peg_._135, 1302250_._4_._peg_._963, 1302250_._4_._peg_._1993

Subsystem: Pyrimidine metabolism